Francisella tularensis subsp. novicida U112 SEED model (ModelSEED/ProjectNotebooks): Lysine Biosynthesis DAP Pathway
Organism: Francisella tularensis subsp. novicida U112
4 reactions and 6 genes.

reaction | equation | compartment | EC | gene rule | PMID
Succinyl-CoA:2,3,4,5-tetrahydropyridine-2,6-dicarboxylate | H2O + Succinyl-CoA + tetrahydrodipicolinate ⇌ CoA + N-Succinyl-L-2-amino-6-oxopimelate | cytosol | 2.3.1.117 | peg.1691 | -
2,3,4,5-Tetrahydrodipicolinate:NADP+ oxidoreductase | NADP + tetrahydrodipicolinate ⇌ NADPH + H+ + Dihydrodipicolinate | cytosol | 1.3.1.26 | peg.1693 | -
meso-2,6-Diaminoheptanedioate carboxy-lyase | H+ + meso-2,6-Diaminopimelate → CO2 + L-Lysine | cytosol | 4.1.1.20 | peg.1500 or peg.1653 or peg.1690 | -
L-Aspartate-4-semialdehyde hydro-lyase (adding pyruvate and | Pyruvate + L-Aspartate4-semialdehyde → 2 H2O + H+ + Dihydrodipicolinate | cytosol | 4.2.1.52 | peg.1692 | -